Pathway: Sulfur metabolism - Pseudomonas sp. J380
KEGG pathway pssj00920
Organism: Pseudomonas sp. J380
The steps and any description are KEGG's general ones. This genome's genes are matched to them by orthology.
Only part of this genome's gene assignments is listed here.
Class: Metabolism > Energy metabolism

Sulfur is an essential element for life and the metabolism of organic sulfur compounds plays an important role in the global sulfur cycle. Sulfur occurs in various oxidation states ranging from +6 in sulfate to -2 in sulfide (H2S). Sulfate reduction can occur in both an energy consuming assimilatory pathway and an energy producing dissimilatory pathway. The assimilatory pathway, which is found in a wide range of organisms, produces reduced sulfur compounds for the biosynthesis of S-containing amino acids and does not lead to direct excretion of sulfide. In the dissimilatory pathway, which is restricted to obligatory anaerobic bacterial and archaeal lineages, sulfate (or sulfur) is the terminal electron acceptor of the respiratory chain producing large quantities of inorganic sulfide. Both pathways start from the activation of sulfate by reaction with ATP to form adenylyl sulfate (APS). In the assimilatory pathway APS is converted to 3'-phosphoadenylyl sulfate (PAPS) and then reduced to sulfite, and sulfite is further reduced to sulfide by the assimilatory sulfite reductase. In the dissimilatory pathway APS is directly reduced to sulfite, and sulfite is further reduced to sulfide by the dissimilatory sulfite reductase. The capacity for oxidation of sulfur is quite widespread among bacteria and archaea, comprising phototrophs and chemolithoautotrophs. The SOX (sulfur-oxidation) system is a well-known sulfur oxidation pathway and is found in both photosynthetic and non-photosynthetic sulfur-oxidizing bacteria. Green sulfur bacteria and purple sulfur bacteria carry out anoxygenic photosynthesis with reduced sulfur compounds such as sulfide and elemental sulfur, as well as thiosulfate (in some species with the SOX system), as the electron donor for photoautotrophic growth. In some chemolithoautotrophic sulfur oxidizers (such as Thiobacillus denitrificans), it has been suggested that dissimilatory sulfur reduction enzymes operate in the reverse direction, forming a sulfur oxidation pathway from sulfite to APS and then to sulfate.

Reactions:
* Sulfate <=> Adenylyl sulfate. ATP + Sulfate <=> Diphosphate + Adenylyl sulfate (R00529, EC 2.7.7.4). Catalysed by sulfate adenylyltransferase subunit 2: cysD (FXO12_14520).
